One subsystem of AGORA2 Acinetobacter baumannii TCDC AB0715, a genome-scale metabolic model of Acinetobacter baumannii TCDC AB0715, version 2.01: 11 reactions and 18 genes.

- Muconolactone <=> 5-Oxo-4,5-dihydrofuran-2-acetate in the cytosol. 2-Oxo-2,5-dihydrofuran-5-acetate delta3-delat2-isomerase (EC 5.3.3.4), encoded by Acinetobacter_baumannii_TCDC_AB0715__.RAST.CDS.2269.
- 5-Oxo-4,5-dihydrofuran-2-acetate + H2O => 3-Oxoadipate + H+ in the cytosol. 3-oxoadipate enol-lactone hydrolase (EC 3.1.1.24), encoded by Acinetobacter_baumannii_TCDC_AB0715__.RAST.CDS.2275 or Acinetobacter_baumannii_TCDC_AB0715__.RAST.CDS.2311.
- Protocatechuate + O2 => 3-Carboxy-cis,cis-muconate + 2 H+ in the cytosol. protocatechuate 3,4-dioxygenase (EC 1.13.11.3), encoded by Acinetobacter_baumannii_TCDC_AB0715__.RAST.CDS.2307 or Acinetobacter_baumannii_TCDC_AB0715__.RAST.CDS.2308.
- 2-Carboxy-2,5-dihydro-5-oxofuran-2-acetate <=> 3-Carboxy-cis,cis-muconate + H+ in the cytosol. 2-Carboxy-2,5-dihydro-5-oxofuran-2-acetate lyase (decyclizing) (EC 5.5.1.2), encoded by Acinetobacter_baumannii_TCDC_AB0715__.RAST.CDS.2312.
- CoA + 3-Oxoadipyl-CoA => Acetyl-CoA + Succinyl-CoA in the cytosol. 3-oxoadipyl-CoA thiolase (EC 2.3.1.174), no gene assigned.
- benzoate + H+ + NADH + O2 => cis-1,2-dihydroxycyclohexa-3,5-diene-1-carboxylate + NAD+ in the cytosol. benzoate 1,2-dioxygenase (EC 1.14.12.10), encoded by (Acinetobacter_baumannii_TCDC_AB0715__.RAST.CDS.1442 or Acinetobacter_baumannii_TCDC_AB0715__.RAST.CDS.2088) or (Acinetobacter_baumannii_TCDC_AB0715__.RAST.CDS.1443 or Acinetobacter_baumannii_TCDC_AB0715__.RAST.CDS.2285 or Acinetobacter_baumannii_TCDC_AB0715__.RAST.CDS.2089).
- cis-1,2-dihydroxycyclohexa-3,5-diene-1-carboxylate + NAD+ => Catechol + CO2 + H+ + NADH in the cytosol. 1,2-dihydrodihydroxybenzoate dehydrogenase (EC 1.3.1.25), encoded by Acinetobacter_baumannii_TCDC_AB0715__.RAST.CDS.1440.
- Catechol + O2 => cis,cis-Muconate + H+ in the cytosol. catechol 1,2-dioxygenase (EC 1.13.11.1), encoded by Acinetobacter_baumannii_TCDC_AB0715__.RAST.CDS.2270.
- cis,cis-Muconate + H+ <=> mucolactone in the cytosol. muconate cycloisomerase (EC 5.5.1.1), encoded by Acinetobacter_baumannii_TCDC_AB0715__.RAST.CDS.2982 or Acinetobacter_baumannii_TCDC_AB0715__.RAST.CDS.2268.
- benzoate + H+ + NADPH + O2 => cis-1,2-dihydroxycyclohexa-3,5-diene-1-carboxylate + NADP+ in the cytosol. Benzoate 1,2-dioxygenase, NADP (EC 1.14.12.10), encoded by (Acinetobacter_baumannii_TCDC_AB0715__.RAST.CDS.1442 or Acinetobacter_baumannii_TCDC_AB0715__.RAST.CDS.2088) or (Acinetobacter_baumannii_TCDC_AB0715__.RAST.CDS.2089 or Acinetobacter_baumannii_TCDC_AB0715__.RAST.CDS.2285 or Acinetobacter_baumannii_TCDC_AB0715__.RAST.CDS.1443).
- 2-Carboxy-2,5-dihydro-5-oxofuran-2-acetate + H+ => 5-Oxo-4,5-dihydrofuran-2-acetate + CO2 in the cytosol. 4-carboxymuconolactone decarboxylase (EC 4.1.1.44), encoded by Acinetobacter_baumannii_TCDC_AB0715__.RAST.CDS.2850 or Acinetobacter_baumannii_TCDC_AB0715__.RAST.CDS.2309 or Acinetobacter_baumannii_TCDC_AB0715__.RAST.CDS.1612.

Subsystem: Benzoate degradation